drosopterin and aurodrosopterin biosynthesis in an organism or community that the file does not name
Subsystem of 4_gapfilling_aucome (AuReMe/MeneVal), a genome-scale metabolic model of an organism or community that the file does not name. It holds 3 reactions and 4 genes.

1. GTP cyclohydrolase I
   H2O + GTP -> H+ + formate + 7,8-dihydroneopterin 3'-triphosphate  (cytosol)
   Genes: (c2688) or (c3360)

2. Putative 6-pyruvoyl tetrahydrobiopterin synthase
   7,8-dihydroneopterin 3'-triphosphate -> (6R)-6-pyruvoyl-5,6,7,8-tetrahydropterin + triphosphate + H+  (cytosol)
   Genes: c3324

3. dihydropterin deaminase
   7,8-dihydropterin + H2O + H+ -> 7,8-dihydrolumazine + ammonium  (cytosol)
   Genes: c3461

Genes: c3324, c2688, c3360, c3461